Pathway: Biosynthesis of secondary metabolites - Brachypodium distachyon (stiff brome) (part 3 of 5)
KEGG pathway bdi01110
Organism: Brachypodium distachyon (stiff brome) (Eukaryotes > Plants > Monocots > Grass family)
Derived from the reference map by orthology, which does not show that the pathway is active here.

[Ornithine-ammonia cycle (module M00978, partly present)]
Step 1: Ammonia <=> L-Glutamine. ATP + L-Glutamate + Ammonia <=> ADP + Orthophosphate + L-Glutamine (R00253, EC 6.3.1.2). Catalysed by glutamine synthetase: 100824429, 100837122, 100842712, 100845598.
Step 2: L-Glutamine <=> Carbamoyl phosphate. 2 ATP + L-Glutamine + HCO3- + H2O <=> 2 ADP + Orthophosphate + L-Glutamate + Carbamoyl phosphate (R00575, EC 6.3.5.5). Catalysed by carbamoyl-phosphate synthase large subunit: 100839092; carbamoyl-phosphate synthase small subunit: 100834202.
Step 3: Carbamoyl phosphate <=> L-Citrulline. Carbamoyl phosphate + L-Ornithine <=> Orthophosphate + L-Citrulline (R01398, EC 2.1.3.3). Catalysed by ornithine carbamoyltransferase: 100846818.
Step 4: L-Citrulline <=> N-(L-Arginino)succinate. ATP + L-Citrulline + L-Aspartate <=> AMP + Diphosphate + N-(L-Arginino)succinate (R01954, EC 6.3.4.5). Catalysed by argininosuccinate synthase: 100844015.
Step 5: N-(L-Arginino)succinate <=> L-Arginine. N-(L-Arginino)succinate <=> Fumarate + L-Arginine (R01086, EC 4.3.2.1). Catalysed by argininosuccinate lyase: 100828562.
Step 6: L-Arginine <=> CO2 + Ammonia. Reaction R13308. No gene is listed for this step.

[Pantothenate biosynthesis, valine/L-aspartate => pantothenate (module M00119, partly present)]
Step 1: L-Valine <=> 3-Methyl-2-oxobutanoic acid. Reaction R01214 (100829265, 100837096, 100837615, 100839637), as in step 5 of module M00019.
Step 2: 3-Methyl-2-oxobutanoic acid <=> 2-Dehydropantoate. 5,10-Methylenetetrahydrofolate + 3-Methyl-2-oxobutanoic acid + H2O <=> Tetrahydrofolate + 2-Dehydropantoate (R01226, EC 2.1.2.11). Catalysed by 3-methyl-2-oxobutanoate hydroxymethyltransferase: 100844970.
Step 3: 2-Dehydropantoate <=> (R)-Pantoate. Reaction R02472. No gene is listed for this step.
Step 4: New starting compound: L-Aspartate <=> beta-Alanine. L-Aspartate <=> beta-Alanine + CO2 (R00489, EC 4.1.1.15). Catalysed by glutamate decarboxylase: 100827187, 100831298, 100831497, 100832185, 100832399.
Step 5: (R)-Pantoate + beta-Alanine <=> Pantothenate. ATP + (R)-Pantoate + beta-Alanine <=> AMP + Diphosphate + Pantothenate (R02473, EC 6.3.2.1). Catalysed by pantoate--beta-alanine ligase: 100823025.

[Trehalose biosynthesis, D-glucose-1P => trehalose (module M00565, partly present)]
Step 1: D-Glucose 1-phosphate <=> ADP-glucose. ATP + D-Glucose 1-phosphate <=> Diphosphate + ADP-glucose (R00948, EC 2.7.7.27). Catalysed by glucose-1-phosphate adenylyltransferase: 100824186, 100830583, 100832788, 100837929, 100839765.
Step 2: ADP-glucose <=> Amylose. ADP-glucose + Amylose <=> ADP + Amylose (R02421, EC 2.4.1.21, 2.4.1.242). Catalysed by starch synthase: 100821718, 100822651, 100825259, 100826095, 100834221, 100835372, 100836636; granule-bound starch synthase: 100832486, 100842237.
Step 3: Amylose <=> Starch (R02110, EC 2.4.1.18). Catalysed by 1,4-alpha-glucan branching enzyme: 100826523, 100831694, 100841615, 100841966.
Step 4: Starch <=> Maltodextrin. Starch + n H2O <=> (n+1) Maltodextrin (R11261, EC 3.2.1.68). Catalysed by isoamylase: 100825202, 100831289, 100845703.
Step 5: Maltodextrin <=> 1-alpha-D-[(1->4)-alpha-D-Glucosyl](n-1)-alpha-D-glucopyranoside. Reaction R01824. No gene is listed for this step.
Step 6: 1-alpha-D-[(1->4)-alpha-D-Glucosyl](n-1)-alpha-D-glucopyranoside <=> alpha,alpha-Trehalose. Reaction R11256. No gene is listed for this step.

[Phenylalanine biosynthesis, chorismate => phenylpyruvate => phenylalanine (module M00024, partly present)]
Step 1: Chorismate <=> Prephenate. Reaction R01715 (100831943, 100832337, 100832477, 104582056), as in step 1 of module M00040.
Step 2: Prephenate <=> Phenylpyruvate. Prephenate <=> Phenylpyruvate + H2O + CO2 (R01373, EC 4.2.1.51, 4.2.1.91). Catalysed by arogenate/prephenate dehydratase: 100821339, 100829551, 100835471, 100837724, 100839534, 100842822.
Step 3: Phenylpyruvate <=> L-Phenylalanine. L-Phenylalanine + 2-Oxoglutarate <=> Phenylpyruvate + L-Glutamate (R00694, EC 2.6.1.1, 2.6.1.5, 2.6.1.9). Catalysed by aspartate aminotransferase, chloroplastic: 100831644; tyrosine aminotransferase: 100822209, 100825535, 100828620, 100841166; histidinol-phosphate aminotransferase: 100827679; aspartate aminotransferase, cytoplasmic: 100824909; aspartate aminotransferase, mitochondrial: 100826634, 100833284; bifunctional aspartate aminotransferase and glutamate/aspartate-prephenate aminotransferase: 100830498, 100840215.

[Flavonoid biosynthesis, naringenin => pelargonidin (module M00138, partly present)]
Step 1: Naringenin <=> Dihydrokaempferol. Naringenin + 2-Oxoglutarate + Oxygen <=> Dihydrokaempferol + Succinate + CO2 (R02444, EC 1.14.11.9). Catalysed by naringenin 3-dioxygenase: 100823527.
Step 2: Dihydrokaempferol <=> cis-3,4-Leucopelargonidin. cis-3,4-Leucopelargonidin + NADP+ <=> Dihydrokaempferol + NADPH + H+ (R03123, EC 1.1.1.219). Catalysed by bifunctional dihydroflavonol 4-reductase/flavanone 4-reductase: 100845692.
Step 3: cis-3,4-Leucopelargonidin <=> Pelargonidin. Reaction R04276. No gene is listed for this step.

[Flavanone biosynthesis, p-coumaroyl-CoA => liquiritigenin (module M00940, partly present)]
Step 1: p-Coumaroyl-CoA <=> Isoliquiritigenin. p-Coumaroyl-CoA + 3 Malonyl-CoA + NADPH + H+ <=> Isoliquiritigenin + 4 CoA + 3 CO2 + NADP+ + H2O (R06568, EC 2.3.1.170). Catalysed by chalcone synthase: 100829639.
Step 2: Isoliquiritigenin <=> Liquiritigenin (R06556, EC 5.5.1.6). Catalysed by chalcone isomerase: 100839250, 100840048.

[Further reactions]
trans,trans-Farnesyl diphosphate <=> Presqualene diphosphate. 2 trans,trans-Farnesyl diphosphate <=> Diphosphate + Presqualene diphosphate (R00702, EC 2.5.1.21). Catalysed by farnesyl-diphosphate farnesyltransferase: 100825967, 100831520.
Presqualene diphosphate <=> Squalene. Presqualene diphosphate + NADPH + H+ <=> Diphosphate + Squalene + NADP+ (R02872, EC 2.5.1.21). Catalysed by farnesyl-diphosphate farnesyltransferase: 100825967, 100831520.
Squalene <=> (S)-2,3-Epoxysqualene. Squalene + Oxygen + [Reduced NADPH---hemoprotein reductase] <=> (S)-2,3-Epoxysqualene + [Oxidized NADPH---hemoprotein reductase] + H2O (R02874, EC 1.14.14.17). Catalysed by squalene monooxygenase: 100839945.
Lanosterol <=> 4,4-Dimethyl-5alpha-cholesta-8,14,24-trien-3beta-ol. Lanosterol + 3 [Reduced NADPH---hemoprotein reductase] + 3 Oxygen <=> 4,4-Dimethyl-5alpha-cholesta-8,14,24-trien-3beta-ol + Formate + 3 [Oxidized NADPH---hemoprotein reductase] + 4 H2O (R05640, EC 1.14.14.154). Catalysed by sterol 14alpha-demethylase: 100830263, 100832594, 100838679, 100844089, 100844692, 100845001.
4,4-Dimethyl-5alpha-cholesta-8,14,24-trien-3beta-ol <=> 14-Demethyllanosterol. 14-Demethyllanosterol + NADP+ <=> 4,4-Dimethyl-5alpha-cholesta-8,14,24-trien-3beta-ol + NADPH + H+ (R05639, EC 1.3.1.70). Catalysed by Delta14-sterol reductase: 100825049.
Zymosterol <=> Fecosterol. S-Adenosyl-L-methionine + Zymosterol <=> S-Adenosyl-L-homocysteine + Fecosterol (R04427, EC 2.1.1.41). Catalysed by sterol 24-C-methyltransferase: 100826864, 100834229.
Vindoline + Catharanthine <=> 3',4'-Anhydrovinblastine (R05858). Catalysed by peroxidase PRX1: 100840057, 100842458.
Isopentenyl phosphate <=> Isopentenyl diphosphate. ATP + Isopentenyl phosphate <=> ADP + Isopentenyl diphosphate (R10093, EC 2.7.4.26). Catalysed by isopentenyl phosphate kinase: 100832959.
(+)-Pinoresinol <=> Lariciresinol. Lariciresinol + NADP+ <=> (+)-Pinoresinol + NADPH + H+ (R10225, EC 1.23.1.1). Catalysed by pinoresinol/lariciresinol reductase: 100842184.
Lariciresinol <=> Secoisolariciresinol. Secoisolariciresinol + NADP+ <=> Lariciresinol + NADPH + H+ (R10226, EC 1.23.1.2). Catalysed by pinoresinol/lariciresinol reductase: 100842184.
2-Methoxy-6-all-trans-polyprenyl-1,4-benzoquinol <=> 5-Methoxy-2-methyl-3-(all-trans-polyprenyl)benzene-1,4-diol. S-Adenosyl-L-methionine + 2-Methoxy-6-all-trans-polyprenyl-1,4-benzoquinol <=> S-Adenosyl-L-homocysteine + 5-Methoxy-2-methyl-3-(all-trans-polyprenyl)benzene-1,4-diol (R09737, EC 2.1.1.201). Catalysed by 2-methoxy-6-polyprenyl-1,4-benzoquinol methylase: 100845887.
3,4-Dihydroxy-L-phenylalanine <=> 4,5-seco-Dopa. 3,4-Dihydroxy-L-phenylalanine + Oxygen <=> 4,5-seco-Dopa (R08836, EC 1.13.11.-). Catalysed by 4,5-DOPA dioxygenase extradiol: 100844353, 100844658.
Indoleglycerol phosphate <=> Indole. Indoleglycerol phosphate <=> Indole + D-Glyceraldehyde 3-phosphate (R02340, EC 4.1.2.8, 4.2.1.20). Catalysed by tryptophan synthase alpha chain: 100832579, 100838412; tryptophan synthase beta chain: 100828003; tryptophan synthase beta chain: 100844752; indole-3-glycerol-phosphate lyase: 100834829, 100836811, 100843076.
DIBOA <=> DIBOA-glucoside. UDP-glucose + DIBOA <=> UDP + DIBOA-glucoside (R07426, EC 2.4.1.202). Catalysed by UDP-glucosyltransferase BX8/BX9: 100830404, 100830893, 100831203.
Canthaxanthin <=> Phoenicoxanthin. Canthaxanthin + 2 Reduced ferredoxin + H+ + Oxygen <=> Phoenicoxanthin + 2 Oxidized ferredoxin + H2O (R07568, EC 1.14.15.24). Catalysed by beta-carotene 3-hydroxylase: 100836591, 100837035.
Phoenicoxanthin <=> Astaxanthin. Phoenicoxanthin + 2 Reduced ferredoxin + H+ + Oxygen <=> Astaxanthin + 2 Oxidized ferredoxin + H2O (R07572, EC 1.14.15.24). Catalysed by beta-carotene 3-hydroxylase: 100836591, 100837035.
L-Arogenate <=> L-Phenylalanine. L-Arogenate <=> L-Phenylalanine + H2O + CO2 (R00691, EC 4.2.1.51, 4.2.1.91). Catalysed by arogenate/prephenate dehydratase: 100821339, 100829551, 100835471, 100837724, 100839534, 100842822.
L-Glutamate + L-Cysteine => gamma-L-Glutamyl-L-cysteine. ATP + L-Glutamate + L-Cysteine <=> ADP + Orthophosphate + gamma-L-Glutamyl-L-cysteine (R00894, EC 6.3.2.2). Catalysed by glutamate---cysteine ligase: 100837682.
beta-Sitosterol <=> Stigmasterol. beta-Sitosterol + NADPH + H+ + Oxygen <=> Stigmasterol + NADP+ + 2 H2O (R07489, EC 1.14.19.41). Catalysed by sterol 22-desaturase: 100827562.
24-Methylenecholesterol <=> 24-epi-Campesterol. 24-Methylenecholesterol + NADPH + H+ <=> 24-epi-Campesterol + NADP+ (R11096, EC 1.3.1.-). Catalysed by Delta24-sterol reductase: 100827186, 100833467.
24-epi-Campesterol <=> Brassicasterol. 24-epi-Campesterol + NADPH + H+ + Oxygen <=> Brassicasterol + NADP+ + 2 H2O (R11097, EC 1.14.19.41). Catalysed by sterol 22-desaturase: 100827562.
Campest-4-en-3-one <=> 5alpha-Campestan-3-one. Campest-4-en-3-one + NADPH + H+ <=> 5alpha-Campestan-3-one + NADP+ (R07429, EC 1.3.1.22). Catalysed by steroid 5-alpha-reductase: 100827766.
Campestanol <=> 6-Deoxocathasterone. Campestanol + Oxygen + [Reduced NADPH---hemoprotein reductase] <=> 6-Deoxocathasterone + [Oxidized NADPH---hemoprotein reductase] + H2O (R07454, EC 1.14.14.178). Catalysed by steroid 22S-hydroxylase: 100837605; steroid 22S-hydroxylase: 100833643.
6-Deoxoteasterone <=> 3-Dehydro-6-deoxoteasterone (R07449, EC 1.14.-.-). Catalysed by steroid 3-oxidase: 100837364, 100839691.
6-Deoxoteasterone <=> 3-Dehydro-6-deoxoteasterone. 6-Deoxoteasterone + [Reduced NADPH---hemoprotein reductase] + Oxygen <=> 3-Dehydro-6-deoxoteasterone + [Oxidized NADPH---hemoprotein reductase] + 2 H2O (R12965, EC 1.14.19.79). Catalysed by 3beta,22alpha-dihydroxysteroid 3-dehydrogenase: 100831598.
6-Oxocampestanol <=> Cathasterone. 6-Oxocampestanol + Oxygen + NADPH <=> Cathasterone + NADP+ + H2O (R07430, EC 1.14.13.-). Catalysed by steroid 22S-hydroxylase: 100837605.
Teasterone <=> 3-Dehydroteasterone (R07444, EC 1.14.-.-). Catalysed by steroid 3-oxidase: 100837364, 100839691.
Typhasterol <=> Castasterone. Typhasterol + NADPH + H+ + Oxygen <=> Castasterone + NADP+ + H2O (R07470, EC 1.14.-.-). Catalysed by typhasterol/6-deoxotyphasterol 2alpha-hydroxylase: 100832500, 104585106.
trans,trans-Farnesyl diphosphate <=> ditrans,polycis-Polyprenyl diphosphate. trans,trans-Farnesyl diphosphate + n Isopentenyl diphosphate <=> ditrans,polycis-Polyprenyl diphosphate + n Diphosphate (R05556, EC 2.5.1.87). Catalysed by ditrans,polycis-polyprenyl diphosphate synthase: 100826270, 100830201, 100830261, 100834321, 100835975, 100845573.
trans,trans-Farnesyl diphosphate <=> beta-Farnesene. trans,trans-Farnesyl diphosphate <=> beta-Farnesene + Diphosphate (R08695, EC 4.2.3.47). Catalysed by acyclic sesquiterpene synthase: 100833760.
trans,trans-Farnesyl diphosphate <=> S-Farnesyl protein. trans,trans-Farnesyl diphosphate + Protein-cysteine <=> S-Farnesyl protein + Diphosphate (R09844, EC 2.5.1.58). Catalysed by protein farnesyltransferase subunit beta: 100845294; protein farnesyltransferase/geranylgeranyltransferase type-1 subunit alpha: 100830567.
S-Farnesyl protein <=> Protein C-terminal S-farnesyl-L-cysteine. S-Farnesyl protein + H2O <=> Protein C-terminal S-farnesyl-L-cysteine + Peptide (R09845, EC 3.4.24.84). Catalysed by STE24 endopeptidase: 100821110; intramembrane prenyl-peptidase: 100834096.
Protein C-terminal S-farnesyl-L-cysteine <=> Protein C-terminal S-farnesyl-L-cysteine methyl ester. S-Adenosyl-L-methionine + Protein C-terminal S-farnesyl-L-cysteine <=> S-Adenosyl-L-homocysteine + Protein C-terminal S-farnesyl-L-cysteine methyl ester (R04496, EC 2.1.1.100). Catalysed by protein-S-isoprenylcysteine O-methyltransferase: 100846368.
Farnesylcysteine <=> 2-trans,6-trans-Farnesal. Farnesylcysteine + Oxygen + H2O <=> 2-trans,6-trans-Farnesal + L-Cysteine + Hydrogen peroxide (R09562, EC 1.8.3.5, 1.8.3.6). Catalysed by prenylcysteine oxidase / farnesylcysteine lyase: 100821994.
Protein C-terminal S-farnesyl-L-cysteine <=> Protein C-terminal S-farnesyl-L-cysteine methyl ester. Protein C-terminal S-farnesyl-L-cysteine + Methanol <=> Protein C-terminal S-farnesyl-L-cysteine methyl ester + H2O (R09846, EC 3.1.1.-). Catalysed by prenylcysteine alpha-carboxyl methylesterase: 100827253, 100835212, 100840907.
Lanosterol <=> 4,4-Dimethyl-5alpha-cholesta-8,14,24-trien-3beta-ol. Lanosterol + 6 Reduced ferredoxin + 6 H+ + 3 Oxygen <=> 4,4-Dimethyl-5alpha-cholesta-8,14,24-trien-3beta-ol + Formate + 6 Oxidized ferredoxin + 4 H2O (R12323, EC 1.14.15.36). Catalysed by sterol 14alpha-demethylase: 100830263, 100832594, 100838679, 100844089, 100844692, 100845001.
Zymosterol <=> 5alpha-Cholest-8-en-3beta-ol. Zymosterol + NADPH + H+ <=> 5alpha-Cholest-8-en-3beta-ol + NADP+ (R07498, EC 1.3.1.72). Catalysed by Delta24-sterol reductase: 100827186, 100833467.
Acyl-carrier protein + Malonyl-CoA <=> Malonyl-[acyl-carrier protein]. Malonyl-CoA + Acyl-carrier protein <=> CoA + Malonyl-[acyl-carrier protein] (R01626, EC 2.3.1.39). Catalysed by [acyl-carrier-protein] S-malonyltransferase: 100821853.
Acetyl-CoA + Oxaloacetate <=> Citrate. ATP + Citrate + CoA <=> ADP + Orthophosphate + Acetyl-CoA + Oxaloacetate (R00352, EC 2.3.3.8). Catalysed by ATP citrate (pro-S)-lyase: 100829187, 100839155, 100845535.
Acetyl-CoA <=> Malonyl-CoA. ATP + Acetyl-CoA + HCO3- <=> ADP + Orthophosphate + Malonyl-CoA (R00742, EC 6.4.1.2). Catalysed by acetyl-CoA carboxylase / biotin carboxylase 1: 100834926, 100846375.
Acetaldehyde <=> Acetate. Acetaldehyde + NAD+ + H2O <=> Acetate + NADH + H+ (R00710, EC 1.2.1.3). Catalysed by aldehyde dehydrogenase (NAD+): 100824147, 100827821, 100833155, 100835945, 100836459, 100845463, 104584764; aldehyde dehydrogenase family 7 member A1: 100831288.
Acetate <=> Acetyl-CoA. ATP + Acetate + CoA <=> AMP + Diphosphate + Acetyl-CoA (R00235, EC 6.2.1.1). Catalysed by acetyl-CoA synthetase: 100827025, 100839844; acetate/butyrate---CoA ligase: 100835764, 100836068.
Propanoyl-CoA + Acetyl-CoA <=> 2-Methylacetoacetyl-CoA. Propanoyl-CoA + Acetyl-CoA <=> CoA + 2-Methylacetoacetyl-CoA (R00927, EC 2.3.1.16). Catalysed by acetyl-CoA acyltransferase 1: 100824103, 100834503.
cis-beta-D-Glucosyl-2-hydroxycinnamate <=> cis-2-Hydroxycinnamate. cis-beta-D-Glucosyl-2-hydroxycinnamate + H2O <=> cis-2-Hydroxycinnamate + D-Glucose (R04998, EC 3.2.1.21). Catalysed by beta-glucosidase: 100821583, 100822045, 100822927, 100822990, 100824027, 100824742, 100827055, 100830130, 100834825, 100835346, 100835654, 100836659, 100838459, 100838973, 100839264, 100839571, 100840604, 112271537; beta-glucosidase: 100822901, 100824235, 100825601, 100844073, 100845030, 100846247; beta-glucosidase: 100822049, 100829851, 100830157, 100830468, 100833042, 100838545, 100843130.
trans-Cinnamate <=> Cinnamoyl-CoA. ATP + trans-Cinnamate + CoA <=> AMP + Diphosphate + Cinnamoyl-CoA (R02255, EC 6.2.1.12). Catalysed by 4-coumarate--CoA ligase: 100821663, 100826883, 100831384, 100833725, 100836460, 100842361, 100842528, 100842862, 100845913, 100845934, 100846491.
Cinnamoyl-CoA <=> p-Coumaroyl-CoA. Cinnamoyl-CoA + [Reduced NADPH---hemoprotein reductase] + Oxygen <=> p-Coumaroyl-CoA + [Oxidized NADPH---hemoprotein reductase] + H2O (R08815, EC 1.14.14.91). Catalysed by trans-cinnamate 4-monooxygenase: 100832881, 100833073, 100839986.
p-Coumaroyl-CoA <=> p-Coumaroyl quinic acid. p-Coumaroyl-CoA + Quinate <=> CoA + p-Coumaroyl quinic acid (R07432, EC 2.3.1.133). Catalysed by shikimate O-hydroxycinnamoyltransferase: 100821365, 100822605, 100824165, 100831871, 100835513, 100835822, 100843305, 100845484, 100845790, 112268498.
p-Coumaroyl quinic acid <=> Chlorogenate. p-Coumaroyl quinic acid + [Reduced NADPH---hemoprotein reductase] + Oxygen <=> Chlorogenate + [Oxidized NADPH---hemoprotein reductase] + H2O (R04342, EC 1.14.14.96). Catalysed by 5-O-(4-coumaroyl)-D-quinate 3'-monooxygenase: 100835531.
Caffeoyl-CoA <=> Chlorogenate. Caffeoyl-CoA + Quinate <=> CoA + Chlorogenate (R01945, EC 2.3.1.133). Catalysed by shikimate O-hydroxycinnamoyltransferase: 100821365, 100822605, 100824165, 100831871, 100835513, 100835822, 100843305, 100845484, 100845790, 112268498.
Caffeoyl-CoA <=> Eriodictyol chalcone. Caffeoyl-CoA + 3 Malonyl-CoA <=> Eriodictyol chalcone + 4 CoA + 3 CO2 (R07988, EC 2.3.1.74). Catalysed by chalcone synthase: 100829639.
p-Coumaroyl-CoA <=> Bisdemethoxycurcumin. 2 p-Coumaroyl-CoA + Malonyl-CoA + H2O <=> 3 CoA + Bisdemethoxycurcumin + 2 CO2 (R10233, EC 2.3.1.211). Catalysed by bisdemethoxycurcumin synthase: 100829126, 100834852, 100835138, 100840879, 100840881, 100842932.
Very-long-chain acyl-CoA + Malonyl-CoA <=> Very-long-chain 3-oxoacyl-CoA. Very-long-chain acyl-CoA + Malonyl-CoA <=> Very-long-chain 3-oxoacyl-CoA + CO2 + CoA (R10825, EC 2.3.1.199). Catalysed by 3-ketoacyl-CoA synthase: 100822993, 100823814, 100824293, 100824744, 100825428, 100826902, 100827753, 100829634, 100831069, 100831254, 100833590, 100833827, 100834973, 100835305, 100835770, 100836571, 100837378, 100837673, 100838880, 100839002, 100839187, 100839378, 100839678, 100841667, 100843954, 100844547, 100845622, 104581701.
Malonyl-CoA <=> Dodecanoyl-[acyl-carrier protein]. Malonyl-CoA + Acetyl-CoA <=> Dodecanoyl-[acyl-carrier protein] (R11671). Catalysed by 3-oxoacyl-[acyl-carrier protein] reductase: 100822296, 100822781, 100825420, 100826080, 100826298, 100832802, 100843198, 104581626; enoyl-[acyl-carrier protein] reductase I: 100824053; [acyl-carrier-protein] S-malonyltransferase: 100821853.
(9Z,12Z,15Z)-Octadecatrienoic acid <=> 9(S)-HPOT. (9Z,12Z,15Z)-Octadecatrienoic acid + Oxygen <=> 9(S)-HPOT (R07864, EC 1.13.11.12). Catalysed by lipoxygenase: 100821730, 100824090, 100827591, 100829163, 100831197, 100832776.
9(S)-HPOT <=> 9,10-EOT. 9(S)-HPOT <=> 9,10-EOT + H2O (R07865, EC 4.2.1.92). Catalysed by hydroperoxide dehydratase: 100839139, 100842451, 100844110.
9(S)-HPOT <=> 3,6-Nonadienal + 9-Oxononanoic acid. 9(S)-HPOT <=> 9-Oxononanoic acid + 3,6-Nonadienal (R07868). Catalysed by hydroperoxide lyase: 100831133.
13(S)-HPOT <=> 3-Hexenal + 12-Oxo-9(Z)-dodecenoic acid. 13(S)-HPOT <=> 12-Oxo-9(Z)-dodecenoic acid + 3-Hexenal (R07870). Catalysed by hydroperoxide lyase: 100831133.
3-Hexenal <=> 3-Hexenol. 3-Hexenal + NADH + H+ <=> 3-Hexenol + NAD+ (R10783, EC 1.1.1.1). Catalysed by alcohol dehydrogenase class-P: 100826134, 100832659, 100840260, 100840565, 100840863.
Mandelonitrile <=> Hydrogen cyanide. Mandelonitrile <=> Hydrogen cyanide + Benzaldehyde (R01767, EC 4.1.2.10). Catalysed by (R)-mandelonitrile lyase: 100822804.
L-Cysteine + Hydrogen cyanide <=> 3-Cyano-L-alanine. L-Cysteine + Hydrogen cyanide <=> Hydrogen sulfide + 3-Cyano-L-alanine (R03524, EC 4.4.1.9). Catalysed by L-3-cyanoalanine synthase/ cysteine synthase: 100835065.
3-Cyano-L-alanine <=> L-Aspartate. 3-Cyano-L-alanine + 2 H2O <=> L-Aspartate + Ammonia (R00486, EC 3.5.5.4). Catalysed by beta-cyano-L-alanine hydratase/nitrilase: 100822233, 100822856.
L-Aspartate <=> Oxaloacetate. L-Aspartate + 2-Oxoglutarate <=> Oxaloacetate + L-Glutamate (R00355, EC 2.6.1.1). Catalysed by aspartate aminotransferase, chloroplastic: 100831644; aspartate aminotransferase, cytoplasmic: 100824909; aspartate aminotransferase, mitochondrial: 100826634, 100833284.
Oxaloacetate <=> Phosphoenolpyruvate. ATP + Oxaloacetate <=> ADP + Phosphoenolpyruvate + CO2 (R00341, EC 4.1.1.49). Catalysed by phosphoenolpyruvate carboxykinase (ATP): 100830661.
Pyruvate <=> Phosphoenolpyruvate. ATP + Pyruvate <=> ADP + Phosphoenolpyruvate (R00200, EC 2.7.1.40). Catalysed by pyruvate kinase: 100821914, 100823647, 100824548, 100830749, 100834647, 100835468, 100836807, 100837912, 100841333.
Pyruvate <=> Acetyl-CoA. Pyruvate + CoA + NAD+ <=> Acetyl-CoA + CO2 + NADH + H+ (R00209, EC 1.2.1.104). Catalysed by pyruvate dehydrogenase E1 component subunit alpha: 100821082, 100841947, 100843225; pyruvate dehydrogenase E1 component subunit beta: 100823497, 100827441, 100835788, 100845850; dihydrolipoyl dehydrogenase: 100823154, 100826755, 100830109, 100837564; pyruvate dehydrogenase E2 component (dihydrolipoyllysine-residue acetyltransferase): 100823294, 100825328, 100830020, 100830979, 100839523, 100846462.
Caffeate <=> Caffeoyl-CoA. ATP + Caffeate + CoA <=> AMP + Diphosphate + Caffeoyl-CoA (R01943, EC 6.2.1.12). Catalysed by 4-coumarate--CoA ligase: 100821663, 100826883, 100831384, 100833725, 100836460, 100842361, 100842528, 100842862, 100845913, 100845934, 100846491.
Ferulate <=> Feruloyl-CoA. ATP + Ferulate + CoA <=> AMP + Diphosphate + Feruloyl-CoA (R02194, EC 6.2.1.12). Catalysed by 4-coumarate--CoA ligase: 100821663, 100826883, 100831384, 100833725, 100836460, 100842361, 100842528, 100842862, 100845913, 100845934, 100846491.
5-Hydroxyferuloyl-CoA <=> 5-Hydroxyconiferaldehyde. 5-Hydroxyferuloyl-CoA + NADPH + H+ <=> 5-Hydroxyconiferaldehyde + CoA + NADP+ (R06569, EC 1.2.1.44). Catalysed by cinnamoyl-CoA reductase: 100822430, 100822439, 100822750, 100823534, 100823680, 100831132, 100831271, 100832790, 100840321.
5-Hydroxyconiferaldehyde <=> 5-Hydroxyconiferyl alcohol. 5-Hydroxyconiferaldehyde + NADPH + H+ <=> 5-Hydroxyconiferyl alcohol + NADP+ (R06570, EC 1.1.1.195). Catalysed by cinnamyl-alcohol dehydrogenase: 100821726, 100828033, 100835744, 100835906, 100839979, CAD5, 100845223.
Sinapyl alcohol <=> Syringyl lignin (R03919, EC 1.11.1.7). Catalysed by peroxidase: 100821101, 100821278, 100821577, 100821741, 100822018, 100822159, 100822183, 100822216, 100822526, 100822838, 100823251, 100823836, 100824158, 100824183, 100824202, 100824844, 100825275, 100825628, 100825914, 100825958, 100826228, 100826294, 100826442, 100826524, 100826540, 100826671, 100826852, 100827751, 100828063, 100828076, 100828172, 100828921, 100829135, 100829449, 100829459, 100829502, 100829519, 100829768, 100829915, 100830182, 100830371, 100830524, 100830602, 100830627, 100830887, 100831194, 100831494, 100831610, 100831698, 100832395, 100833351, 100833529, 100833944, 100834240, 100834256, 100834258, 100834380, 100834460, 100834474, 100834556, 100834856, 100834997, 100835072, 100835377, 100836578, 100837141, 100837468, 100837536, 100837890, 100838604, 100839477, 100839781, 100839855, 100840013, 100840082, 100840410, 100840461, 100840634, 100840693, 100840766, 100840934, 100841046, 100841122, 100841484, 100841701, 100841879, 100841946, 100842076, 100842443, 100842639, 100842678, 100842750, 100842764, 100842998, 100843052, 100843065, 100843299, 100843553, 100843601, 100843651, 100843658, 100844127, 100844460, 100844655, 100844727, 100844871, 100844881, 100845034, 100845195, 100846019, 100846093, 100846185, 100846387, 100846556, 100846597, 100846602, 100846912, 104581280, 104581289, 104581600, 104583322, 104583449, 106865437, 106865910; peroxiredoxin 6: 100821892.
5-Hydroxyferuloyl-CoA <=> Sinapoyl-CoA. 5-Hydroxyferuloyl-CoA + S-Adenosyl-L-methionine <=> Sinapoyl-CoA + S-Adenosyl-L-homocysteine (R06578, EC 2.1.1.104). Catalysed by caffeoyl-CoA O-methyltransferase: 100821481, 100834223, 100834523, 100843210.
Ferulate <=> 5-Hydroxyferulic acid. Ferulate + NADPH + H+ + Oxygen <=> 5-Hydroxyferulic acid + NADP+ + H2O (R07440, EC 1.14.13.-). Catalysed by ferulate-5-hydroxylase: 100833404.
Sinapate <=> Sinapoyl-CoA. ATP + Sinapate + CoA <=> AMP + Diphosphate + Sinapoyl-CoA (R02221, EC 6.2.1.12). Catalysed by 4-coumarate--CoA ligase: 100821663, 100826883, 100831384, 100833725, 100836460, 100842361, 100842528, 100842862, 100845913, 100845934, 100846491.
5-Hydroxyferulic acid <=> 5-Hydroxyferuloyl-CoA. 5-Hydroxyferulic acid + CoA + ATP <=> 5-Hydroxyferuloyl-CoA + AMP + Diphosphate (R06583, EC 6.2.1.12). Catalysed by 4-coumarate--CoA ligase: 100821663, 100826883, 100831384, 100833725, 100836460, 100842361, 100842528, 100842862, 100845913, 100845934, 100846491.
L-Tyrosine <=> 3,4-Dihydroxy-L-phenylalanine. Oxygen + 2 L-Tyrosine <=> 2 3,4-Dihydroxy-L-phenylalanine (R00031, EC 1.10.3.1). Catalysed by polyphenol oxidase: 100822036, 100824492, 100825583, 100825713, 100830475, 100846615.
3,4-Dihydroxy-L-phenylalanine <=> Dopamine. 3,4-Dihydroxy-L-phenylalanine <=> Dopamine + CO2 (R02080, EC 4.1.1.28). Catalysed by aromatic-L-amino-acid/L-tryptophan decarboxylase: 100822828, 100832473, 100832786, 100833411, 100833475, 100833712, 112271623.
Dopamine <=> 3,4-Dihydroxyphenylacetaldehyde. Dopamine + H2O + Oxygen <=> 3,4-Dihydroxyphenylacetaldehyde + Ammonia + Hydrogen peroxide (R04300, EC 1.4.3.21). Catalysed by primary-amine oxidase: 100824747, 100837848, 100845872.
L-Tyrosine <=> 3-(4-Hydroxyphenyl)pyruvate. L-Tyrosine + 2-Oxoglutarate <=> 3-(4-Hydroxyphenyl)pyruvate + L-Glutamate (R00734, EC 2.6.1.1, 2.6.1.5, 2.6.1.9). Catalysed by aspartate aminotransferase, chloroplastic: 100831644; tyrosine aminotransferase: 100822209, 100825535, 100828620, 100841166; histidinol-phosphate aminotransferase: 100827679; aspartate aminotransferase, cytoplasmic: 100824909; aspartate aminotransferase, mitochondrial: 100826634, 100833284; bifunctional aspartate aminotransferase and glutamate/aspartate-prephenate aminotransferase: 100830498, 100840215.
L-Tyrosine <=> Tyramine. L-Tyrosine <=> Tyramine + CO2 (R00736, EC 4.1.1.28). Catalysed by aromatic-L-amino-acid/L-tryptophan decarboxylase: 100822828, 100832473, 100832786, 100833411, 100833475, 100833712, 112271623.
Links L-Tyrosine and (E)-4-Hydroxyphenylacetaldoxime. L-Tyrosine + 2 Oxygen + 2 [Reduced NADPH---hemoprotein reductase] <=> (E)-4-Hydroxyphenylacetaldehyde oxime + 2 [Oxidized NADPH---hemoprotein reductase] + 3 H2O + CO2 (R10671, EC 1.14.14.36). Catalysed by tyrosine N-monooxygenase: 100844404, 100844710.
Caffeic aldehyde <=> Caffeoyl-CoA. Caffeic aldehyde + CoA + NADP+ <=> Caffeoyl-CoA + NADPH + H+ (R01941, EC 1.2.1.44). Catalysed by cinnamoyl-CoA reductase: 100822430, 100822439, 100822750, 100823534, 100823680, 100831132, 100831271, 100832790, 100840321.
Caffeic aldehyde <=> Caffeyl alcohol. Caffeic aldehyde + NADPH + H+ <=> Caffeyl alcohol + NADP+ (R06571, EC 1.1.1.195). Catalysed by cinnamyl-alcohol dehydrogenase: 100821726, 100828033, 100835744, 100835906, 100839979, CAD5, 100845223.
Coniferyl alcohol <=> Guaiacyl lignin (R02596, EC 1.11.1.7). Catalysed by peroxidase: 100821101, 100821278, 100821577, 100821741, 100822018, 100822159, 100822183, 100822216, 100822526, 100822838, 100823251, 100823836, 100824158, 100824183, 100824202, 100824844, 100825275, 100825628, 100825914, 100825958, 100826228, 100826294, 100826442, 100826524, 100826540, 100826671, 100826852, 100827751, 100828063, 100828076, 100828172, 100828921, 100829135, 100829449, 100829459, 100829502, 100829519, 100829768, 100829915, 100830182, 100830371, 100830524, 100830602, 100830627, 100830887, 100831194, 100831494, 100831610, 100831698, 100832395, 100833351, 100833529, 100833944, 100834240, 100834256, 100834258, 100834380, 100834460, 100834474, 100834556, 100834856, 100834997, 100835072, 100835377, 100836578, 100837141, 100837468, 100837536, 100837890, 100838604, 100839477, 100839781, 100839855, 100840013, 100840082, 100840410, 100840461, 100840634, 100840693, 100840766, 100840934, 100841046, 100841122, 100841484, 100841701, 100841879, 100841946, 100842076, 100842443, 100842639, 100842678, 100842750, 100842764, 100842998, 100843052, 100843065, 100843299, 100843553, 100843601, 100843651, 100843658, 100844127, 100844460, 100844655, 100844727, 100844871, 100844881, 100845034, 100845195, 100846019, 100846093, 100846185, 100846387, 100846556, 100846597, 100846602, 100846912, 104581280, 104581289, 104581600, 104583322, 104583449, 106865437, 106865910; peroxiredoxin 6: 100821892.
Coniferyl alcohol <=> 5-Hydroxyconiferyl alcohol. Coniferyl alcohol + NADPH + H+ + Oxygen <=> 5-Hydroxyconiferyl alcohol + NADP+ + H2O (R06573, EC 1.14.13.-). Catalysed by ferulate-5-hydroxylase: 100833404.
Coniferyl aldehyde <=> Ferulate. Coniferyl aldehyde + H2O + NAD+ <=> Ferulate + NADH + H+ (R05700, EC 1.2.1.68). Catalysed by coniferyl-aldehyde dehydrogenase: 100824969, 100832146, 100832456.
Coniferyl aldehyde <=> Ferulate. Coniferyl aldehyde + H2O + NADP+ <=> Ferulate + NADPH + H+ (R05701, EC 1.2.1.68). Catalysed by coniferyl-aldehyde dehydrogenase: 100824969, 100832146, 100832456.
4-Coumaryl alcohol <=> p-Hydroxyphenyl lignin (R04007, EC 1.11.1.7). Catalysed by peroxidase: 100821101, 100821278, 100821577, 100821741, 100822018, 100822159, 100822183, 100822216, 100822526, 100822838, 100823251, 100823836, 100824158, 100824183, 100824202, 100824844, 100825275, 100825628, 100825914, 100825958, 100826228, 100826294, 100826442, 100826524, 100826540, 100826671, 100826852, 100827751, 100828063, 100828076, 100828172, 100828921, 100829135, 100829449, 100829459, 100829502, 100829519, 100829768, 100829915, 100830182, 100830371, 100830524, 100830602, 100830627, 100830887, 100831194, 100831494, 100831610, 100831698, 100832395, 100833351, 100833529, 100833944, 100834240, 100834256, 100834258, 100834380, 100834460, 100834474, 100834556, 100834856, 100834997, 100835072, 100835377, 100836578, 100837141, 100837468, 100837536, 100837890, 100838604, 100839477, 100839781, 100839855, 100840013, 100840082, 100840410, 100840461, 100840634, 100840693, 100840766, 100840934, 100841046, 100841122, 100841484, 100841701, 100841879, 100841946, 100842076, 100842443, 100842639, 100842678, 100842750, 100842764, 100842998, 100843052, 100843065, 100843299, 100843553, 100843601, 100843651, 100843658, 100844127, 100844460, 100844655, 100844727, 100844871, 100844881, 100845034, 100845195, 100846019, 100846093, 100846185, 100846387, 100846556, 100846597, 100846602, 100846912, 104581280, 104581289, 104581600, 104583322, 104583449, 106865437, 106865910; peroxiredoxin 6: 100821892.
5-O-Caffeoylshikimic acid <=> Caffeate. 5-O-Caffeoylshikimic acid + H2O <=> Caffeate + Shikimate (R10701, EC 3.1.1.-). Catalysed by caffeoylshikimate esterase: 100826341, 100828583, 100831076, 100838781, 100842565, 100846206.
Sinapoyl aldehyde <=> Sinapoyl-CoA. Sinapoyl aldehyde + CoA + NADP+ <=> Sinapoyl-CoA + NADPH + H+ (R02220, EC 1.2.1.44). Catalysed by cinnamoyl-CoA reductase: 100822430, 100822439, 100822750, 100823534, 100823680, 100831132, 100831271, 100832790, 100840321.
Sinapoyl aldehyde <=> Sinapate. Sinapoyl aldehyde + NAD+ + H2O <=> Sinapate + NADH + H+ (R07441, EC 1.2.1.68). Catalysed by coniferyl-aldehyde dehydrogenase: 100824969, 100832146, 100832456.
Sinapoyl aldehyde <=> Sinapate. Sinapoyl aldehyde + NADP+ + H2O <=> Sinapate + NADPH + H+ (R07442, EC 1.2.1.68). Catalysed by coniferyl-aldehyde dehydrogenase: 100824969, 100832146, 100832456.
Geranylgeranyl diphosphate <=> Phytyl diphosphate. Geranylgeranyl diphosphate + 3 H+ + 3 NADPH <=> Phytyl diphosphate + 3 NADP+ (R02063, EC 1.3.1.83). Catalysed by geranylgeranyl diphosphate/geranylgeranyl-bacteriochlorophyllide a reductase: 100821798, 100836154.
Stemod-13(17)-ene <=> syn-Stemoden-19-oate. Stemod-13(17)-ene + 3 Oxygen + 3 [Reduced NADPH---hemoprotein reductase] <=> syn-Stemoden-19-oate + 3 [Oxidized NADPH---hemoprotein reductase] + 4 H2O (R09921, EC 1.14.14.111). Catalysed by 9beta-pimara-7,15-diene oxidase: 100836875.
9beta-Pimara-7,15-diene <=> 9beta-Pimara-7,15-dien-19-oate. 9beta-Pimara-7,15-diene + 3 Oxygen + 3 [Reduced NADPH---hemoprotein reductase] <=> 9beta-Pimara-7,15-dien-19-oate + 3 [Oxidized NADPH---hemoprotein reductase] + 4 H2O (R09865, EC 1.14.14.111). Catalysed by 9beta-pimara-7,15-diene oxidase: 100836875.
Geranylgeranyl diphosphate <=> all-trans-Nonaprenyl diphosphate. Geranylgeranyl diphosphate + 5 Isopentenyl diphosphate <=> all-trans-Nonaprenyl diphosphate + 5 Diphosphate (R09251, EC 2.5.1.85). Catalysed by all-trans-nonaprenyl-diphosphate synthase: 100826224, 100835146.
ent-7alpha-Hydroxykaur-16-en-19-oic acid <=> 6beta,7beta-Dihydroxykaurenoic acid. ent-7alpha-Hydroxykaur-16-en-19-oic acid + [Reduced NADPH---hemoprotein reductase] + Oxygen <=> 6beta,7beta-Dihydroxykaurenoic acid + [Oxidized NADPH---hemoprotein reductase] + H2O (R06296, EC 1.14.14.107). Catalysed by ent-kaurenoic acid monooxygenase: 100829065, 100834068, 100840895.
all-trans-Neurosporene <=> beta-Zeacarotene (R04801, EC 5.5.1.19). Catalysed by lycopene beta-cyclase: 104583450.
Dimethylallyl diphosphate <=> tRNA containing 6-isopentenyladenosine. Dimethylallyl diphosphate + tRNA adenine <=> Diphosphate + tRNA containing 6-isopentenyladenosine (R01122, EC 2.5.1.75). Catalysed by tRNA dimethylallyltransferase: 100823543, 100832931.
cis-Zeatin <=> O-beta-D-Glucopyranosyl-cis-zeatin. UDP-glucose + cis-Zeatin <=> UDP + O-beta-D-Glucopyranosyl-cis-zeatin (R07260, EC 2.4.1.215). Catalysed by cis-zeatin O-glucosyltransferase: 100825180, 100828778, 100840786, 100841393, 100841697, 100842001.
Dimethylallyl diphosphate <=> N6-(delta2-Isopentenyl)-adenosine 5'-monophosphate. Dimethylallyl diphosphate + AMP <=> Diphosphate + N6-(delta2-Isopentenyl)-adenosine 5'-monophosphate (R04038, EC 2.5.1.27). Catalysed by adenylate dimethylallyltransferase (cytokinin synthase): 100820995, 100821993, 100822276, 100831164, 100833673, 100835937, 100838252.
N6-(delta2-Isopentenyl)-adenosine 5'-monophosphate <=> trans-Zeatin riboside monophosphate. N6-(delta2-Isopentenyl)-adenosine 5'-monophosphate + [Reduced NADPH---hemoprotein reductase] + Oxygen <=> trans-Zeatin riboside monophosphate + [Oxidized NADPH---hemoprotein reductase] + H2O (R08055). Catalysed by cytokinin trans-hydroxylase: 100829850, 100833091.
